One subsystem of iFS431_genes2 (IdunBurgos/Ruminiclostridium-cellullolyticum-model-final), a genome-scale metabolic model of an organism or community that the file does not name: 28 reactions and 26 genes.
The model file names no subsystems; reactions are grouped by the subsystem or pathway that their identifiers have in BiGG, VMH, KEGG or MetaCyc, so a group may be only a fragment of its pathway.

1. Aspartate 1-decarboxylase, EC 4.1.1.11, 4.1.1.15
   L-Aspartate + H+ -> Beta-Alanine + CO2  (cell)
   Genes: Ccel_1785 or Ccel_0981

2. Pantothenate synthase, EC 6.3.2.1
   Beta-Alanine + ATP C10H12N5O13P3 + pant_R -> AMP C10H12N5O7P + H+ + pnto_R + Diphosphate  (cell)
   Genes: Ccel_1786

3. Pantothenate kinase, EC 2.7.1.33
   ATP C10H12N5O13P3 + pnto_R -> a_4ppan + ADP C10H12N5O10P2 + H+  (cell)
   Genes: Ccel_0136 or Ccel_0705

4. Gamma-glutamylcysteine synthetase, EC 6.3.2.2
   ATP C10H12N5O13P3 + L-Cysteine + L-Glutamate -> Gamma-L-Glutamyl-L-cysteine + ADP C10H12N5O10P2 + H+ + Phosphate  (cell)
   Genes: Ccel_1557

5. Glutamyl-tRNA synthetase, EC 6.1.1, 6.1.1.17, 6.1.1.24
   ATP C10H12N5O13P3 + L-Glutamate + TRNA (Glu) -> L-Glutamyl-tRNA(Glu) + AMP C10H12N5O7P + Diphosphate  (cell)
   Genes: Ccel_2139

6. GTP diphosphokinase, EC 2.7.6.5
   ATP C10H12N5O13P3 + GTP C10H12N5O14P3 -> AMP C10H12N5O7P + Guanosine 3'-diphosphate 5'-triphosphate + H+  (cell)
   Genes: Ccel_1951

7. GTP cyclohydrolase I, EC 3.5.4.16
   GTP C10H12N5O14P3 + H2O -> 2-Amino-4-hydroxy-6-(erythro-1,2,3-trihydroxypropyl)dihydropteridine triphosphate + Formate + H+  (cell)
   Genes: Ccel_1328

8. Dihydrofolate synthase, EC 6.3.2.12, 6.3.2.17
   ATP C10H12N5O13P3 + Dihydropteroate + L-Glutamate -> ADP C10H12N5O10P2 + 7,8-Dihydrofolate + H+ + Phosphate  (cell)
   Genes: Ccel_1447

9. Dihydrofolate reductase, EC 1.5.1.3
   7,8-Dihydrofolate + H+ + Nicotinamide adenine dinucleotide phosphate - reduced <-> Nicotinamide adenine dinucleotide phosphate + 5,6,7,8-Tetrahydrofolate  (cell)
   Genes: Ccel_1310

10. NAD kinase, EC 2.7.1.23
   ATP C10H12N5O13P3 + Nicotinamide adenine dinucleotide -> Nicotinamide adenine dinucleotide phosphate + ADP C10H12N5O10P2 + H+  (cell)
   Genes: Ccel_1898

11. Quinolinate synthase, EC 2.5.1.72
   Dihydroxyacetone phosphate + Iminoaspartate -> 2 H2O + Phosphate + Quinolinate  (cell)

12. Nicotinate-nucleotide diphosphorylase (carboxylating), EC 2.4.2.19
   2 H+ + 5-Phospho-alpha-D-ribose 1-diphosphate + Quinolinate -> CO2 + Nicotinate D-ribonucleotide + Diphosphate  (cell)
   Genes: Ccel_3478

13. 3-methyl-2-oxobutanoate hydroxymethyltransferase, EC 2.1.2.11
   a_3mob + H2O + 5,10-Methylenetetrahydrofolate -> a_2dhp + 5,6,7,8-Tetrahydrofolate  (cell)
   Genes: Ccel_1787

14. 2-dehydropantoate 2-reductase, EC 1.1.1.169
   a_2dhp + H+ + Nicotinamide adenine dinucleotide phosphate - reduced -> Nicotinamide adenine dinucleotide phosphate + pant_R  (cell)

15. Phosphopantothenoylcysteine decarboxylase, EC 4.1.1.36
   a_4ppcys + H+ -> CO2 + Pantetheine 4'-phosphate  (cell)
   Genes: Ccel_3188

16. Dephospho-CoA kinase, EC 2.7.1.24
   ATP C10H12N5O13P3 + Dephospho-CoA -> ADP C10H12N5O10P2 + Coenzyme A + H+  (cell)
   Genes: Ccel_2074

17. Acyl-carrier protein synthase, EC 2.7.8.7
   Apoprotein + Coenzyme A -> ACP + H+ + Adenosine 3',5'-bisphosphate  (cell)
   Genes: Ccel_0030

18. Diaminohydroxyphosphoribosylaminopryrimidine deaminase (25drapp), EC 3.5.4.26
   a_25dhpp + H+ + H2O -> a_5apru + Ammonium  (cell)
   Genes: Ccel_2006

19. 5-amino-6-(5-phosphoribosylamino)uracil reductase, EC 1.1.1.193
   a_5apru + H+ + Nicotinamide adenine dinucleotide phosphate - reduced -> Nicotinamide adenine dinucleotide phosphate + a_5aprbu  (cell)
   Genes: Ccel_2006

20. Pyrimidine phosphatase, EC 3.1.3.-, 3.1.3.104
   a_5aprbu + H2O -> a_4r5au + Phosphate  (cell)
   Genes: Ccel_2295

21. Riboflavin synthase, EC 2.5.1.78, 2.5.1.9
   a_4r5au + 3,4-dihydroxy-2-butanone 4-phosphate -> 6,7-Dimethyl-8-(1-D-ribityl)lumazine + 2 H2O + Phosphate  (cell)
   Genes: Ccel_2005

22. Riboflavin synthase, EC 2.5.1.9
   2 6,7-Dimethyl-8-(1-D-ribityl)lumazine -> a_4r5au + Riboflavin C17H20N4O6  (cell)
   Genes: Ccel_2005

23. Riboflavin kinase, EC 2.7.1.26
   ATP C10H12N5O13P3 + Riboflavin C17H20N4O6 -> ADP C10H12N5O10P2 + FMN C17H19N4O9P + H+  (cell)
   Genes: Ccel_0461

24. 3,4-Dihydroxy-2-butanone-4-phosphate synthase, EC 4.1.99.12
   D-Ribulose 5-phosphate -> 3,4-dihydroxy-2-butanone 4-phosphate + Formate + H+  (cell)
   Genes: Ccel_2004

25. Thiamin pyrophosphatase, EC 3.6.1, 3.6.1.-, 3.6.1.15
   H2O + Thiamine diphosphate -> Thiamin monophosphate + H+ + Phosphate  (cell)
   Genes: Ccel_1353

26. Phosphomethylpyrimidine kinase, EC 2.7.4.7
   a_4ampm + ATP C10H12N5O13P3 -> a_2mahmp + ADP C10H12N5O10P2  (cell)
   Genes: Ccel_1992

27. Thiamine-phosphate diphosphorylase, EC 2.5.1.3
   a_2mahmp + a_4mpetz + H+ -> Diphosphate + Thiamin monophosphate  (cell)
   Genes: Ccel_1989

28. Hydroxyethylthiazole kinase, EC 2.7.1.50
   a_4mhetz + ATP C10H12N5O13P3 -> a_4mpetz + ADP C10H12N5O10P2 + H+  (cell)
   Genes: Ccel_1990

Subsystem: Cofactor and Prosthetic Group Biosynthesis